BC (cumbof/muODE), a genome-scale metabolic model of an organism or community that the file does not name: subsystems with one or two reactions (part 3 of 3)

lactose and galactose degradation I
- ATP + D-Tagatose 6-phosphate => H+ + ADP + D-Tagatose 1,6-biphosphate in the cytosol. ATP:D-tagatose-6-phosphate 1-phosphotransferase (EC 2.7.1.11), encoded by CP022412_2_3568 or CP022412_2_846.

fructose degradation
- ATP + D-Tagatose 6-phosphate => H+ + ADP + D-Tagatose 1,6-biphosphate in the cytosol. ATP:D-tagatose-6-phosphate 1-phosphotransferase (EC 2.7.1.11), encoded by CP022412_2_3568 or CP022412_2_846.

CMP-3-deoxy-D-manno-octulosonate biosynthesis
- H2O + Phosphoenolpyruvate + D-Arabinose5-phosphate => Phosphate + 3-Deoxy-D-manno-octulosonate8-phosphate in the cytosol. phosphoenolpyruvate:D-arabinose-5-phosphate C-(1-carboxyvinyl)transferase (phosphate-hydrolysing, 2-carboxy-2-oxoethyl-forming) (EC 2.5.1.55), encoded by CP022412_2_1533.
- CTP + KDO => H+ + PPi + CMP-KDO in the cytosol. CTP:3-deoxy-D-manno-octulosonate cytidylyltransferase (EC 2.7.7.38), encoded by CP022412_2_2589.

CMP-8-amino-3,8-dideoxy-D-manno-octulosonate biosynthesis
- H2O + Phosphoenolpyruvate + D-Arabinose5-phosphate => Phosphate + 3-Deoxy-D-manno-octulosonate8-phosphate in the cytosol. phosphoenolpyruvate:D-arabinose-5-phosphate C-(1-carboxyvinyl)transferase (phosphate-hydrolysing, 2-carboxy-2-oxoethyl-forming) (EC 2.5.1.55), encoded by CP022412_2_1533.

4-nitrotoluene degradation I
- H2O + NAD + Protocatechuatealdehyde <=> 2 H+ + NADH + Homoprotocatechuate in the cytosol. 3,4-Dihydroxyphenylacetaldehyde:NAD+ oxidoreductase (EC 1.2.1.3), no gene assigned.

p-cymene degradation to p-cumate
- H2O + NAD + Protocatechuatealdehyde <=> 2 H+ + NADH + Homoprotocatechuate in the cytosol. 3,4-Dihydroxyphenylacetaldehyde:NAD+ oxidoreductase (EC 1.2.1.3), no gene assigned.

(-)-dehydrodiconiferyl alcohol degradation
- H2O + NAD + Protocatechuatealdehyde <=> 2 H+ + NADH + Homoprotocatechuate in the cytosol. 3,4-Dihydroxyphenylacetaldehyde:NAD+ oxidoreductase (EC 1.2.1.3), no gene assigned.

hydroxymethylpyrimidine salvage
- ATP + Toxopyrimidine => H+ + ADP + 4-Amino-5-phosphomethyl-2-methylpyrimidine in the cytosol. ATP:4-amino-5-hydroxymethyl-2-methylpyrimidine 5-phosphotransferase (EC 2.7.1.49), encoded by CP022412_2_2619.
- H+ + ATP + 4-Amino-5-phosphomethyl-2-methylpyrimidine <=> ADP + 4-Amino-2-methyl-5-diphosphomethylpyrimidine in the cytosol. ATP:4-amino-2-methyl-5-phosphomethylpyrimidine phosphotransferase (EC 2.7.4.7), encoded by CP022412_2_2619.

tetrahydromethanopterin biosynthesis
- Dihydroneopterin => Glycolaldehyde + 6-hydroxymethyl dihydropterin in the cytosol. 2-amino-4-hydroxy-6-(D-erythro-1,2,3-trihydroxypropyl)-7,8-dihydropteridine glycolaldehyde-lyase (EC 4.1.2.25), no gene assigned.
- [1-(2-amino-7-methyl-4-oxo-7,8-dihydro-3H-pteridin-6-yl)]ethyl diphosphate + (1S)-1-(4-aminophenyl)-1,4-anhydro-5-O-phosphonato-D-ribitol => PPi + [1-(2-amino-7-methyl-4-oxo-7,8-dihydro-3H-pteridin-6-yl)]ethyl-4-(beta-D-ribofuranosyl)aminobenzene 5'-phosphate in the cytosol. 7,8-dihydropterin-6-yl-methyl-4-(?-D-ribofuranosyl)aminobenzene 5'-phosphate synthase (EC 2.5.1.105), encoded by CP022412_2_3010.

chondroitin sulfate degradation I (bacterial)
- H2O + 4-Deoxy-beta-D-gluc-4-enuronosyl-(1,3)-N-acetyl-D-galactosamine 4-sulfate => H+ + Sulfate + 4-Deoxy-beta-D-gluc-4-enuronosyl-(1,3)-N-acetyl-D-galactosamine in the cytosol. 4-Deoxy-beta-D-gluc-4-enuronosyl-(1,3)-N-acetyl-D-galactosamine-4-sulfate 4-sulfohydrolase (EC 3.1.6.9), no gene assigned.
- H2O + 4-Deoxy-beta-D-gluc-4-enuronosyl-(1,3)-N-acetyl-D-galactosamine 6-sulfate => H+ + Sulfate + 4-Deoxy-beta-D-gluc-4-enuronosyl-(1,3)-N-acetyl-D-galactosamine in the cytosol. 4-Deoxy-beta-D-gluc-4-enuronosyl-(1,3)-N-acetyl-D-galactosamine-6-sulfate 6-sulfohydrolase (EC 3.1.6.10), encoded by CP022412_2_1964.

dermatan sulfate degradation I (bacterial)
- H2O + 4-Deoxy-beta-D-gluc-4-enuronosyl-(1,3)-N-acetyl-D-galactosamine 4-sulfate => H+ + Sulfate + 4-Deoxy-beta-D-gluc-4-enuronosyl-(1,3)-N-acetyl-D-galactosamine in the cytosol. 4-Deoxy-beta-D-gluc-4-enuronosyl-(1,3)-N-acetyl-D-galactosamine-4-sulfate 4-sulfohydrolase (EC 3.1.6.9), no gene assigned.

5-aminoimidazole ribonucleotide biosynthesis I
- ATP + Glycine + 5-Phosphoribosylamine => H+ + ADP + Phosphate + GAR in the cytosol. 5-Phospho-D-ribosylamine:glycine ligase (ADP-forming) (EC 6.3.4.13), encoded by CP022412_2_756.

5-aminoimidazole ribonucleotide biosynthesis II
- ATP + Glycine + 5-Phosphoribosylamine => H+ + ADP + Phosphate + GAR in the cytosol. 5-Phospho-D-ribosylamine:glycine ligase (ADP-forming) (EC 6.3.4.13), encoded by CP022412_2_756.
- ATP + Formate + GAR => H+ + ADP + Phosphate + N-Formyl-GAR in the cytosol. glycinamide ribonucleotide transformylase (EC 6.3.1.21), encoded by CP022412_2_2479.

2-aminoethylphosphonate degradation II
- Pyruvate + Ciliatine <=> L-Alanine + Phosphonoacetaldehyde in the cytosol. (2-Aminoethyl)phosphonate:pyruvate aminotransferase (EC 2.6.1.37), encoded by CP022412_2_3503.

2-aminoethylphosphonate biosynthesis
- Pyruvate + Ciliatine <=> L-Alanine + Phosphonoacetaldehyde in the cytosol. (2-Aminoethyl)phosphonate:pyruvate aminotransferase (EC 2.6.1.37), encoded by CP022412_2_3503.

L-arginine degradation II (AST pathway)
- 2-Oxoglutarate + N2-Succinyl-L-ornithine <=> L-Glutamate + N-Succinyl-L-glutamate 5-semialdehyde in the cytosol. N2-succinyl-L-ornithine:2-oxoglutarate 5-aminotransferase (EC 2.6.1.81), encoded by CP022412_2_1117.

UDP-N,N'-diacetylbacillosamine biosynthesis
- 2-Oxoglutarate + UDP-2-acetamido-4-amino-2,4,6-trideoxyglucose <=> L-Glutamate + UDP-2-acetamido-4-dehydro-2,6-dideoxyglucose in the cytosol. UDP-2-acetamido-4-amino-2,4,6-trideoxyglucose:2-oxoglutarate aminotransferase (EC 2.6.1.34), encoded by CP022412_2_2584.

CMP-diacetamido-8-epilegionaminic acid biosynthesis
- 2-Oxoglutarate + UDP-2-acetamido-4-amino-2,4,6-trideoxyglucose <=> L-Glutamate + UDP-2-acetamido-4-dehydro-2,6-dideoxyglucose in the cytosol. UDP-2-acetamido-4-amino-2,4,6-trideoxyglucose:2-oxoglutarate aminotransferase (EC 2.6.1.34), encoded by CP022412_2_2584.

Kdo transfer to lipid IVA I
- CMP-KDO + Lipid IV(A) => H+ + CMP + KDO-lipid IV(A) in the cytosol. CMP-3-deoxy-D-manno-oct-2-ulosonate:lipid IVA 3-deoxy-D-manno-oct-2-ulosonate transferase (EC 2.4.99.12), no gene assigned.
- CMP-KDO + KDO-lipid IV(A) => H+ + CMP + kdo2-lipid iva in the cytosol. CMP-3-deoxy-D-manno-oct-2-ulosonate:(KDO)-lipid IVA 3-deoxy-D-manno-oct-2-ulosonate transferase (EC 2.4.99.13), no gene assigned.

Kdo transfer to lipid IVA II
- CMP-KDO + Lipid IV(A) => H+ + CMP + KDO-lipid IV(A) in the cytosol. CMP-3-deoxy-D-manno-oct-2-ulosonate:lipid IVA 3-deoxy-D-manno-oct-2-ulosonate transferase (EC 2.4.99.12), no gene assigned.

Kdo transfer to lipid IVA (P. putida)
- CMP-KDO + Lipid IV(A) => H+ + CMP + KDO-lipid IV(A) in the cytosol. CMP-3-deoxy-D-manno-oct-2-ulosonate:lipid IVA 3-deoxy-D-manno-oct-2-ulosonate transferase (EC 2.4.99.12), no gene assigned.
- CMP-KDO + KDO-lipid IV(A) => H+ + CMP + kdo2-lipid iva in the cytosol. CMP-3-deoxy-D-manno-oct-2-ulosonate:(KDO)-lipid IVA 3-deoxy-D-manno-oct-2-ulosonate transferase (EC 2.4.99.13), no gene assigned.

Kdo transfer to lipid IVA (P. gingivalis)
- CMP-KDO + Lipid IV(A) => H+ + CMP + KDO-lipid IV(A) in the cytosol. CMP-3-deoxy-D-manno-oct-2-ulosonate:lipid IVA 3-deoxy-D-manno-oct-2-ulosonate transferase (EC 2.4.99.12), no gene assigned.
- CMP-KDO + KDO-lipid IV(A) => H+ + CMP + kdo2-lipid iva in the cytosol. CMP-3-deoxy-D-manno-oct-2-ulosonate:(KDO)-lipid IVA 3-deoxy-D-manno-oct-2-ulosonate transferase (EC 2.4.99.13), no gene assigned.

Kdo transfer to lipid IVA (generic)
- CMP-KDO + Lipid IV(A) => H+ + CMP + KDO-lipid IV(A) in the cytosol. CMP-3-deoxy-D-manno-oct-2-ulosonate:lipid IVA 3-deoxy-D-manno-oct-2-ulosonate transferase (EC 2.4.99.12), no gene assigned.
- CMP-KDO + KDO-lipid IV(A) => H+ + CMP + kdo2-lipid iva in the cytosol. CMP-3-deoxy-D-manno-oct-2-ulosonate:(KDO)-lipid IVA 3-deoxy-D-manno-oct-2-ulosonate transferase (EC 2.4.99.13), no gene assigned.

Kdo transfer to lipid IVA (Vibrio cholerae serogroup O1 El Tor)
- CMP-KDO + Lipid IV(A) => H+ + CMP + KDO-lipid IV(A) in the cytosol. CMP-3-deoxy-D-manno-oct-2-ulosonate:lipid IVA 3-deoxy-D-manno-oct-2-ulosonate transferase (EC 2.4.99.12), no gene assigned.

Kdo transfer to lipid IVA (Brucella)
- CMP-KDO + Lipid IV(A) => H+ + CMP + KDO-lipid IV(A) in the cytosol. CMP-3-deoxy-D-manno-oct-2-ulosonate:lipid IVA 3-deoxy-D-manno-oct-2-ulosonate transferase (EC 2.4.99.12), no gene assigned.
- CMP-KDO + KDO-lipid IV(A) => H+ + CMP + kdo2-lipid iva in the cytosol. CMP-3-deoxy-D-manno-oct-2-ulosonate:(KDO)-lipid IVA 3-deoxy-D-manno-oct-2-ulosonate transferase (EC 2.4.99.13), no gene assigned.

Kdo transfer to lipid IVA (H. pylori)
- CMP-KDO + Lipid IV(A) => H+ + CMP + KDO-lipid IV(A) in the cytosol. CMP-3-deoxy-D-manno-oct-2-ulosonate:lipid IVA 3-deoxy-D-manno-oct-2-ulosonate transferase (EC 2.4.99.12), no gene assigned.
- CMP-KDO + KDO-lipid IV(A) => H+ + CMP + kdo2-lipid iva in the cytosol. CMP-3-deoxy-D-manno-oct-2-ulosonate:(KDO)-lipid IVA 3-deoxy-D-manno-oct-2-ulosonate transferase (EC 2.4.99.13), no gene assigned.

lactose degradation II
- H2O + 3-Ketolactose => beta-D-Glucose + 3-Keto-beta-D-galactose in the cytosol. 3-Ketolactose galactohydrolase (EC 3.2.1.23), encoded by CP022412_2_1030 or CP022412_2_1349 or CP022412_2_1414 or CP022412_2_1466 or CP022412_2_1587 or CP022412_2_1697 or CP022412_2_1818 or CP022412_2_197 or CP022412_2_293 or CP022412_2_3166 or CP022412_2_3213 or CP022412_2_828.

(5R)-carbapenem carboxylate biosynthesis
- 2 H+ + NADH + 4-Hydroxy-L-glutamate <=> H2O + NAD + L-4-Hydroxyglutamatesemialdehyde in the cytosol. L-erythro-4-Hydroxyglutamate:NAD+ oxidoreductase (EC 1.2.1.88), encoded by CP022412_2_634.

proline to cytochrome bo oxidase electron transfer
- 2 H+ + NADH + 4-Hydroxy-L-glutamate <=> H2O + NAD + L-4-Hydroxyglutamatesemialdehyde in the cytosol. L-erythro-4-Hydroxyglutamate:NAD+ oxidoreductase (EC 1.2.1.88), encoded by CP022412_2_634.

1,2-dichloroethane degradation
- H2O + NAD + 2-Chloroethanal <=> 2 H+ + NADH + Chloroacetic acid in the cytosol. Chloroacetaldehyde:NAD+ oxidoreductase (EC 1.2.1.3), no gene assigned.

ethylbenzene degradation (anaerobic)
- ATP + CoA + Benzoyl acetate => AMP + PPi + Benzoyl acetyl-CoA in the cytosol. Benzoyl acetate: CoA ligase (EC 6.2.1.-), encoded by CP022412_2_2333.

4-aminobenzoate biosynthesis II
- ADC => Pyruvate + H+ + ABEE in the cytosol. 4-amino-4-deoxychorismate pyruvate-lyase (EC 4.1.3.38), encoded by CP022412_2_2599.

PYR-TO-BUT-NADPH
- 2 H+ + NADPH + Acetoacetyl-CoA => NADP + 3-Hydroxybutanoyl-CoA in the cytosol. (S)-3-Hydroxybutanoyl-CoA:NADP+ oxidoreductase (EC 1.1.1.36), encoded by CP022412_2_3572.

benzoyl-CoA degradation III (anaerobic)
- NAD + 2-Hydroxycyclohexane-1-carboxyl-CoA <=> H+ + NADH + 2-Oxocyclohexane-1-carbonyl-CoA in the cytosol. rxn03864 (EC 1.1.1.-), encoded by CP022412_2_1131.
- H2O + 2-Oxocyclohexane-1-carbonyl-CoA => 2 H+ + Pimeloyl-CoA in the cytosol. rxn03871 (EC 3.1.2.-), encoded by CP022412_2_1860.

D-galactarate degradation I
- D-Mucic acid => H2O + 5-Dehydro-4-deoxy-D-glucarate in the cytosol. galactarate hydro-lyase (5-dehydro-4-deoxy-D-glucarate-forming) (EC 4.2.1.42), encoded by CP022412_2_2868.

mycothiol oxidation
- NAD + 2 Mycothiol <=> H+ + NADH + Mycothione in the cytosol. mycothiol:NAD+ oxidoreductase (EC 1.8.1.15), encoded by CP022412_2_3138 or CP022412_2_376.
- NADP + 2 Mycothiol <=> H+ + NADPH + Mycothione in the cytosol. mycothiol:NADP+ oxidoreductase (EC 1.8.1.15), encoded by CP022412_2_3138 or CP022412_2_376.

L-ascorbate degradation II (bacterial, aerobic)
- L-ribulose-5-phosphate <=> D-Xylulose5-phosphate in the cytosol. L-ribulose-5-phosphate 4-epimerase (EC 5.1.3.4), encoded by CP022412_2_2026.

L-ascorbate degradation I (bacterial, anaerobic)
- L-ribulose-5-phosphate <=> D-Xylulose5-phosphate in the cytosol. L-ribulose-5-phosphate 4-epimerase (EC 5.1.3.4), encoded by CP022412_2_2026.

candicidin biosynthesis
- Acetyl-CoA + carboxybiotin => Malonyl-CoA + BIOT in the cytosol. Acetyl-CoA carbon-dioxide ligase (EC 2.1.3.15), no gene assigned.
- Acetyl-CoA + Carboxybiotin-carboxyl-carrier protein => Malonyl-CoA + Holo-[carboxylase] in the cytosol. Acetyl-CoA:carbon-dioxide ligase (ADP-forming) (EC 2.1.3.15), no gene assigned.

bryostatin biosynthesis
- Malonyl-CoA + ACP => CoA + Malonyl-acyl-carrierprotein- in the cytosol. Malonyl-CoA:[acyl-carrier-protein] S-malonyltransferase (EC 2.3.1.85, 2.3.1.86), encoded by CP022412_2_1114 or CP022412_2_2618 or CP022412_2_421 or CP022412_2_980.

pederin biosynthesis
- Malonyl-CoA + ACP => CoA + Malonyl-acyl-carrierprotein- in the cytosol. Malonyl-CoA:[acyl-carrier-protein] S-malonyltransferase (EC 2.3.1.85, 2.3.1.86), encoded by CP022412_2_1114 or CP022412_2_2618 or CP022412_2_421 or CP022412_2_980.

PWY-8438
- Malonyl-CoA + ACP => CoA + Malonyl-acyl-carrierprotein- in the cytosol. Malonyl-CoA:[acyl-carrier-protein] S-malonyltransferase (EC 2.3.1.85, 2.3.1.86), encoded by CP022412_2_1114 or CP022412_2_2618 or CP022412_2_421 or CP022412_2_980.

arsenate detoxification III
- Arsenite [cytosol] <=> Arsenite [extracellular space]. arsenite transporter via uniport, encoded by CP022412_2_2829.

MQL6-NADH-OXIDO
- H+ + NADH + Menaquinone 7 => NAD + mql7 in the cytosol. quinone reductase (EC 7.1.1.2), encoded by CP022412_2_467.
- H+ + NADH + 2-Demethylmenaquinone 8 => NAD + 2-Demethylmenaquinol 8 in the cytosol. quinone reductase (EC 7.1.1.2), encoded by CP022412_2_467.

L-glutamate biosynthesis V
- 2 H+ + 2-Oxoglutarate + L-Glutamine + 2 Reducedferredoxin => 2 L-Glutamate + 2 Oxidizedferredoxin in the cytosol. L-Glutamate:ferredoxin oxidoreductase (transaminating) (EC 1.4.7.1), encoded by CP022412_2_2814.

pyruvate fermentation to acetone
- CO2 + H+ + Acetyl-CoA + 2 Reducedferredoxin <=> Pyruvate + CoA + 2 Oxidizedferredoxin in the cytosol. pyruvate ferredoxin oxidoreductase (EC 1.2.7.1), no gene assigned.

pyruvate fermentation to hexanol (engineered)
- CO2 + H+ + Acetyl-CoA + 2 Reducedferredoxin <=> Pyruvate + CoA + 2 Oxidizedferredoxin in the cytosol. pyruvate ferredoxin oxidoreductase (EC 1.2.7.1), no gene assigned.

isopropanol biosynthesis (engineered)
- CO2 + H+ + Acetyl-CoA + 2 Reducedferredoxin <=> Pyruvate + CoA + 2 Oxidizedferredoxin in the cytosol. pyruvate ferredoxin oxidoreductase (EC 1.2.7.1), no gene assigned.

PWY-8189
- CO2 + H+ + Acetyl-CoA + 2 Reducedferredoxin <=> Pyruvate + CoA + 2 Oxidizedferredoxin in the cytosol. pyruvate ferredoxin oxidoreductase (EC 1.2.7.1), no gene assigned.

PWY-8275
- CO2 + H+ + Acetyl-CoA + 2 Reducedferredoxin <=> Pyruvate + CoA + 2 Oxidizedferredoxin in the cytosol. pyruvate ferredoxin oxidoreductase (EC 1.2.7.1), no gene assigned.

PYR-ACCOA-FROX
- CO2 + H+ + Acetyl-CoA + 2 Reducedferredoxin <=> Pyruvate + CoA + 2 Oxidizedferredoxin in the cytosol. pyruvate ferredoxin oxidoreductase (EC 1.2.7.1), no gene assigned.

very long chain fatty acid biosynthesis I
- NADP + (R)-3-Hydroxyacyl-CoA <=> H+ + NADPH + 3-Oxoacyl-CoA in the cytosol. (3R)-3-Hydroxyacyl-CoA:NADP+ oxidoreductase (EC 1.1.1.36), encoded by CP022412_2_3572.

NADH to cytochrome bo oxidase electron transfer II
- H+ + NADH + Q => NAD + QH2 in the cytosol. NADH:ubiquinone oxidoreductase (EC 7.1.1.2), encoded by (CP022412_2_1359 and CP022412_2_1360 and CP022412_2_1365 and CP022412_2_1366 and (CP022412_2_1885 or CP022412_2_2290) and CP022412_2_2285 and CP022412_2_2286 and CP022412_2_2288 and CP022412_2_2289) or CP022412_2_467.

NADH to cytochrome bd oxidase electron transfer II
- H+ + NADH + Q => NAD + QH2 in the cytosol. NADH:ubiquinone oxidoreductase (EC 7.1.1.2), encoded by (CP022412_2_1359 and CP022412_2_1360 and CP022412_2_1365 and CP022412_2_1366 and (CP022412_2_1885 or CP022412_2_2290) and CP022412_2_2285 and CP022412_2_2286 and CP022412_2_2288 and CP022412_2_2289) or CP022412_2_467.

nitrate reduction VIIIb (dissimilatory)
- H+ + NADH + Q => NAD + QH2 in the cytosol. NADH:ubiquinone oxidoreductase (EC 7.1.1.2), encoded by (CP022412_2_1359 and CP022412_2_1360 and CP022412_2_1365 and CP022412_2_1366 and (CP022412_2_1885 or CP022412_2_2290) and CP022412_2_2285 and CP022412_2_2286 and CP022412_2_2288 and CP022412_2_2289) or CP022412_2_467.

L-selenocysteine biosynthesis I (bacteria)
- ATP + L-Serine + tRNA(Ser) <=> 2 H+ + AMP + PPi + L-Seryl-tRNA(Ser) in the cytosol. L-Serine:tRNA(Ser) ligase (AMP-forming) (EC 6.1.1.11), encoded by CP022412_2_1523.

queuosine biosynthesis
- Base Q + tRNA guanine <=> H+ + Guanine + tRNA queuine in the cytosol. tRNA-guanine:queuine tRNA-ribosyltransferase (EC 2.4.2.29), encoded by CP022412_2_2653.

queuosine biosynthesis II (queuine salvage)
- Base Q + tRNA guanine <=> H+ + Guanine + tRNA queuine in the cytosol. tRNA-guanine:queuine tRNA-ribosyltransferase (EC 2.4.2.29), encoded by CP022412_2_2653.

queuosine biosynthesis III (queuosine salvage)
- Base Q + tRNA guanine <=> H+ + Guanine + tRNA queuine in the cytosol. tRNA-guanine:queuine tRNA-ribosyltransferase (EC 2.4.2.29), encoded by CP022412_2_2653.

tetrapyrrole biosynthesis I (from glutamate)
- ATP + L-Glutamate + tRNA-Glu => H+ + AMP + PPi + L-Glutamyl-tRNA-Glu in the cytosol. L-Glutamate:tRNA(Glu) ligase (AMP-forming) (EC 6.1.1.17), encoded by CP022412_2_370.

cardiolipin biosynthesis I
- 2 Phosphatidylglycerol <=> Glycerol + Cardiolipin in the cytosol. cardiolipin synthase (EC 2.7.8.41), encoded by CP022412_2_1311.

polymyxin resistance
- L-Glutamate + UDP-L-Ara4O <=> 2-Oxoglutarate + UDP-L-Ara4N in the cytosol. rxn07474 (EC 2.6.1.92, 2.6.1.87), encoded by CP022412_2_3643.
- FAD + L-Proline => 1-Pyrroline-5-carboxylate + FADH2 in the cytosol. Proline dehydrogenase (EC 2.6.1.92, 2.6.1.87), encoded by CP022412_2_3643.

lipoate biosynthesis and incorporation III (Bacillus)
- Octanoyl-ACP + Apoprotein => H+ + ACP + Protein N6-(octanoyl)lysine in the cytosol. octanoyl-[acp]:protein N6-octanoyltransferase (EC 2.3.1.181), encoded by CP022412_2_2309.

lipoate biosynthesis and incorporation I
- Octanoyl-ACP + Apoprotein => H+ + ACP + Protein N6-(octanoyl)lysine in the cytosol. octanoyl-[acp]:protein N6-octanoyltransferase (EC 2.3.1.181), encoded by CP022412_2_2309.

nitrogen fixation I (ferredoxin)
- L-alanine-D-glutamate <=> L-alanine-L-glutamate in the cytosol. L-alanyl-gamma-glutamate epimerase (EC 5.1.1.20), encoded by CP022412_2_2900.

nitrogen fixation II (flavodoxin)
- L-alanine-D-glutamate <=> L-alanine-L-glutamate in the cytosol. L-alanyl-gamma-glutamate epimerase (EC 5.1.1.20), encoded by CP022412_2_2900.

creatinine degradation III
- H+ + Acetyl-CoA + Malonyl-acyl-carrierprotein- => CO2 + CoA + Acetoacetyl-ACP in the cytosol. beta-ketoacyl-ACP synthase (2) (EC 2.3.1.180), encoded by CP022412_2_1161 or CP022412_2_2322.

malonate degradation I (biotin-independent)
- H+ + Malonyl-acyl-carrierprotein- => CO2 + Acetyl-ACP in the cytosol. malonyl-[acyl-carrier-protein] carboxy-lyase (EC 2.3.1.-, 2.3.1.41, 4.1.1.-), no gene assigned.

pyruvate to cytochrome bo oxidase electron transfer
- Pyruvate + H2O + Ubiquinone-8 => CO2 + Acetate + Ubiquinol-8 in the cytosol. pyruvic (cytochrome b1) dehydrogenase (EC 1.2.5.1), encoded by CP022412_2_3352.

pyruvate to cytochrome bd oxidase electron transfer
- Pyruvate + H2O + Ubiquinone-8 => CO2 + Acetate + Ubiquinol-8 in the cytosol. pyruvic (cytochrome b1) dehydrogenase (EC 1.2.5.1), encoded by CP022412_2_3352.

acetoin degradation
- NAD + CoA + ACTN => H+ + NADH + Acetyl-CoA + Acetaldehyde in the cytosol. acetyl-CoA:acetoin O-acetyltransferase (EC 2.3.1.190), encoded by CP022412_2_2005.

glycine betaine biosynthesis II (Gram-positive bacteria)
- NAD + Choline => H+ + NADH + Betaine aldehyde in the cytosol. choline dehydrogenase (EC 1.1.1.1), encoded by CP022412_2_1127.

L-arginine degradation VII (arginase 3 pathway)
- NAD + 6-Phospho-D-gluconate => CO2 + NADH + D-Ribulose5-phosphate in the cytosol. rxn11040 (EC 1.1.1.44), encoded by CP022412_2_2228.

L-ornithine degradation I (L-proline biosynthesis)
- NAD + 6-Phospho-D-gluconate => CO2 + NADH + D-Ribulose5-phosphate in the cytosol. rxn11040 (EC 1.1.1.44), encoded by CP022412_2_2228.

L-proline biosynthesis II (from arginine)
- NAD + 6-Phospho-D-gluconate => CO2 + NADH + D-Ribulose5-phosphate in the cytosol. rxn11040 (EC 1.1.1.44), encoded by CP022412_2_2228.

L-malate degradation I
- H+ + L-Malate => CO2 + L-Lactate in the cytosol. malolactic enzyme (EC 4.1.1.101), encoded by CP022412_2_3475.

taurine biosynthesis II
- ATP + L-Cysteine + 4-phosphopantothenate => 2 H+ + AMP + PPi + (R)-4'-Phosphopantothenoyl-L-cysteine in the cytosol. (R)-4'-Phosphopantothenate:L-cysteine ligase (EC 6.3.2.5), encoded by CP022412_2_2959.

dimethylsulfoniopropanoate biosynthesis III (algae and phytoplankton)
- L-Methionine + 2-Oxo acid <=> H+ + 4-methylthio 2-oxobutyrate + L-Amino acid in the cytosol. L-methionine:2-oxo-acid aminotransferase (EC 2.6.1.88), encoded by CP022412_2_1245.

PWY-8120
- H+ + NADPH + 3-Oxopropanoate => NADP + Hydracrylic acid in the cytosol. 3-hydroxypropionate:NADP+ oxidoreductase (EC 1.1.1.298), encoded by CP022412_2_2038.

uracil degradation III
- H+ + NADPH + 3-Oxopropanoate => NADP + Hydracrylic acid in the cytosol. 3-hydroxypropionate:NADP+ oxidoreductase (EC 1.1.1.298), encoded by CP022412_2_2038.

NADH repair (prokaryotes)
- ADP + (6S)-6-beta-Hydroxy-1,4,5,6-tetrahydronicotinamide-adenine dinucleotide 2'-phosphate => 3 H+ + Phosphate + AMP + NADPH in the cytosol. ADP-dependent NAD(P)H-hydrate dehydratase (EC 4.2.1.136), encoded by CP022412_2_1612.
- ADP + (6S)-6-beta-Hydroxy-1,4,5,6-tetrahydronicotinamide-adenine dinucleotide => 2 H+ + Phosphate + NADH + AMP in the cytosol. ADP-dependent NAD(P)H-hydrate dehydratase (EC 4.2.1.136), encoded by CP022412_2_1612.

NADPH repair (prokaryotes)
- ADP + (6S)-6-beta-Hydroxy-1,4,5,6-tetrahydronicotinamide-adenine dinucleotide 2'-phosphate => 3 H+ + Phosphate + AMP + NADPH in the cytosol. ADP-dependent NAD(P)H-hydrate dehydratase (EC 4.2.1.136), encoded by CP022412_2_1612.
- ADP + (6S)-6-beta-Hydroxy-1,4,5,6-tetrahydronicotinamide-adenine dinucleotide => 2 H+ + Phosphate + NADH + AMP in the cytosol. ADP-dependent NAD(P)H-hydrate dehydratase (EC 4.2.1.136), encoded by CP022412_2_1612.

acetate formation from acetyl-CoA (succinate)
- Acetyl-CoA + Succinate <=> Acetate + Succinyl-CoA in the cytosol. RXN-8807 (EC 2.8.3.18), encoded by CP022412_2_711.

succinate fermentation to butanoate
- Acetyl-CoA + Succinate <=> Acetate + Succinyl-CoA in the cytosol. RXN-8807 (EC 2.8.3.18), encoded by CP022412_2_711.
- 2 NADH + 2 Oxidizedferredoxin + Crotonyl-CoA => 2 NAD + Butyryl-CoA + 2 Reducedferredoxin in the cytosol. Butyryl-CoA dehydrogenase (Etf complex) (EC 1.3.1.109), encoded by CP022412_2_3340.

molybdopterin biosynthesis
- L-Cysteine + a [ThiI sulfur-carrier protein]-L-cysteine => L-Alanine + a ThiI persulfide in the cytosol. RXN-9787 (EC 2.8.1.7), encoded by CP022412_2_911.
- 2 Reducedferredoxin + a ThiI persulfide + Adenylated-ThiS-Proteins => AMP + 2 Oxidizedferredoxin + a [ThiI sulfur-carrier protein]-L-cysteine + C-terminal Gly-NH-CH(2)-C(O)SH residue in the cytosol. RXN-9788 (EC 2.8.1.7), encoded by CP022412_2_911.

[2Fe-2S] iron-sulfur cluster biosynthesis
- L-Cysteine + a [ThiI sulfur-carrier protein]-L-cysteine => L-Alanine + a ThiI persulfide in the cytosol. RXN-9787 (EC 2.8.1.7), encoded by CP022412_2_911.
- 2 Reducedferredoxin + a ThiI persulfide + Adenylated-ThiS-Proteins => AMP + 2 Oxidizedferredoxin + a [ThiI sulfur-carrier protein]-L-cysteine + C-terminal Gly-NH-CH(2)-C(O)SH residue in the cytosol. RXN-9788 (EC 2.8.1.7), encoded by CP022412_2_911.

tRNA-uridine 2-thiolation and selenation (bacteria)
- L-Cysteine + a [ThiI sulfur-carrier protein]-L-cysteine => L-Alanine + a ThiI persulfide in the cytosol. RXN-9787 (EC 2.8.1.7), encoded by CP022412_2_911.
- 2 Reducedferredoxin + a ThiI persulfide + Adenylated-ThiS-Proteins => AMP + 2 Oxidizedferredoxin + a [ThiI sulfur-carrier protein]-L-cysteine + C-terminal Gly-NH-CH(2)-C(O)SH residue in the cytosol. RXN-9788 (EC 2.8.1.7), encoded by CP022412_2_911.

bis(guanylyl molybdopterin) cofactor sulfurylation
- L-Cysteine + a [ThiI sulfur-carrier protein]-L-cysteine => L-Alanine + a ThiI persulfide in the cytosol. RXN-9787 (EC 2.8.1.7), encoded by CP022412_2_911.
- 2 Reducedferredoxin + a ThiI persulfide + Adenylated-ThiS-Proteins => AMP + 2 Oxidizedferredoxin + a [ThiI sulfur-carrier protein]-L-cysteine + C-terminal Gly-NH-CH(2)-C(O)SH residue in the cytosol. RXN-9788 (EC 2.8.1.7), encoded by CP022412_2_911.

cytidylyl molybdenum cofactor sulfurylation
- L-Cysteine + a [ThiI sulfur-carrier protein]-L-cysteine => L-Alanine + a ThiI persulfide in the cytosol. RXN-9787 (EC 2.8.1.7), encoded by CP022412_2_911.
- 2 Reducedferredoxin + a ThiI persulfide + Adenylated-ThiS-Proteins => AMP + 2 Oxidizedferredoxin + a [ThiI sulfur-carrier protein]-L-cysteine + C-terminal Gly-NH-CH(2)-C(O)SH residue in the cytosol. RXN-9788 (EC 2.8.1.7), encoded by CP022412_2_911.

L-alanine biosynthesis III
- L-Cysteine + a [ThiI sulfur-carrier protein]-L-cysteine => L-Alanine + a ThiI persulfide in the cytosol. RXN-9787 (EC 2.8.1.7), encoded by CP022412_2_911.
- 2 Reducedferredoxin + a ThiI persulfide + Adenylated-ThiS-Proteins => AMP + 2 Oxidizedferredoxin + a [ThiI sulfur-carrier protein]-L-cysteine + C-terminal Gly-NH-CH(2)-C(O)SH residue in the cytosol. RXN-9788 (EC 2.8.1.7), encoded by CP022412_2_911.

INULIN-DEGRADATION
- H2O [cytosol] + ATP [cytosol] + (2,1-beta-D-fructan) [extracellular space] => H+ [cytosol] + ADP [cytosol] + Phosphate [cytosol] + (2,1-beta-D-fructan) [cytosol]. TRANS-RXNAVI-26732.ce.brachyexp.NYSTOSE_NYSTOSE, encoded by CP022412_2_1317 or CP022412_2_138 or CP022412_2_1387 or CP022412_2_148 or CP022412_2_1507 or CP022412_2_1583 or CP022412_2_1633 or CP022412_2_1822 or CP022412_2_1848 or CP022412_2_195 or CP022412_2_2196 or CP022412_2_301 or CP022412_2_3050 or CP022412_2_3071 or CP022412_2_3151 or CP022412_2_3217 or CP022412_2_3241 or CP022412_2_3323 or CP022412_2_3398 or CP022412_2_3468 or CP022412_2_384 or CP022412_2_39 or CP022412_2_438 or CP022412_2_459 or CP022412_2_469 or CP022412_2_482 or CP022412_2_519 or CP022412_2_525 or CP022412_2_566 or CP022412_2_588 or CP022412_2_642 or CP022412_2_658 or CP022412_2_669 or CP022412_2_688 or CP022412_2_814 or CP022412_2_82 or CP022412_2_999.
- 11 H2O + (2,1-beta-D-fructan) => D-Glucose + 11 D-Fructose in the cytosol. inulinase, intracellular (EC 3.2.1.7), encoded by CP022412_2_3319 or CP022412_2_3324.

5,6-dimethylbenzimidazole biosynthesis II (anaerobic)
- NADH + S-Adenosyl-L-methionine + AIR => H+ + Phosphate + NAD + NH3 + L-Methionine + Formate + 5'-Deoxyadenosine + 5-hydroxybenzimidazole in the cytosol. 5-hydroxybenzimidazole synthase (EC 4.1.99.23), encoded by CP022412_2_2420.

PWY-8095
- NADH + S-Adenosyl-L-methionine + AIR => H+ + Phosphate + NAD + NH3 + L-Methionine + Formate + 5'-Deoxyadenosine + 5-hydroxybenzimidazole in the cytosol. 5-hydroxybenzimidazole synthase (EC 4.1.99.23), encoded by CP022412_2_2420.

PWY-8096
- NADH + S-Adenosyl-L-methionine + AIR => H+ + Phosphate + NAD + NH3 + L-Methionine + Formate + 5'-Deoxyadenosine + 5-hydroxybenzimidazole in the cytosol. 5-hydroxybenzimidazole synthase (EC 4.1.99.23), encoded by CP022412_2_2420.

PWY-8097
- NADH + S-Adenosyl-L-methionine + AIR => H+ + Phosphate + NAD + NH3 + L-Methionine + Formate + 5'-Deoxyadenosine + 5-hydroxybenzimidazole in the cytosol. 5-hydroxybenzimidazole synthase (EC 4.1.99.23), encoded by CP022412_2_2420.

PWY-8431
- H2O + 2-iminiopropanoate => Pyruvate + NH3 in the cytosol. 2-iminopropanoate deaminase (EC 3.5.99.10), no gene assigned.

D-serine degradation
- H2O + 2-iminiopropanoate => Pyruvate + NH3 in the cytosol. 2-iminopropanoate deaminase (EC 3.5.99.10), no gene assigned.

L-serine degradation
- H2O + 2-iminiopropanoate => Pyruvate + NH3 in the cytosol. 2-iminopropanoate deaminase (EC 3.5.99.10), no gene assigned.

L-tryptophan degradation II (via pyruvate)
- H2O + 2-iminiopropanoate => Pyruvate + NH3 in the cytosol. 2-iminopropanoate deaminase (EC 3.5.99.10), no gene assigned.

NADP-RED-FD-NADH
- H+ + NADH + 2 NADP + 2 Reducedferredoxin => NAD + 2 NADPH + 2 Oxidizedferredoxin in the cytosol. Coupled NADP reduction via ferredoxin and NADH (Nfn) (EC 1.6.1.4), encoded by CP022412_2_1521.

NA-TRANSLOCATING-RNF
- H+ [cytosol] + NAD [cytosol] + 2 Na+ [cytosol] + 2 Reducedferredoxin [cytosol] => NADH [cytosol] + 2 Na+ [extracellular space] + 2 Oxidizedferredoxin [cytosol]. Na(+)-translocating ferredoxin:NAD(+) oxidoreductase complex, encoded by CP022412_2_2387 and CP022412_2_2388 and CP022412_2_2389 and CP022412_2_2390 and CP022412_2_2392.

(1,4)-beta-D-xylan degradation
- 9 H2O + Xylan-b-1-4-e0 => 10 Xylose in the extracellular space. Extracellular xylooligosaccharide degradation (EC 3.2.1.37), encoded by CP022412_2_1411 or CP022412_2_1418.